Cardiolipin Biosynthesis CL(13:0/15:0/18:0/20:0) (SMP0303939)

Organism: Mus musculus
Category: Metabolite Pathway / Metabolic

Reactions among these elements
1. Dihydroxyacetone phosphate + NADH => Glycerol 3-phosphate + NAD; catalysed by Glycerol-3-phosphate dehydrogenase [NAD(+)], cytoplasmic (Gpd1)

Proteins
Glycerol-3-phosphate dehydrogenase [NAD(+)], cytoplasmic (Gpd1, P13707); Glycerol-3-phosphate dehydrogenase [NAD(+)], cytoplasmic (Gpd1, Q5DTS5); 1-Acyl-sn-glycerol-3-phosphate acyltransferase epsilon (Agpat5, Q9D1E8); 1-acyl-sn-glycerol-3-phosphate acyltransferase epsilon (Agpat5, Q8CGN6); Phosphatidate cytidylyltransferase 2 (Cds2, Q99L43); Phosphatidate cytidylyltransferase 2 (Cds2, Q6NSU1); CDP-diacylglycerol--glycerol-3-phosphate 3-phosphatidyltransferase, mitochondrial (Pgs1, Q8BHF7); CDP-diacylglycerol--glycerol-3-phosphate 3-phosphatidyltransferase, mitochondrial (Pgs1, Q8R4R7); Phosphatidylglycerophosphatase and protein-tyrosine phosphatase 1 (Ptpmt1, Q66GT5); Phosphatidylglycerophosphatase and protein-tyrosine phosphatase 1 (Ptpmt1, Q9D622); Glycerol-3-phosphate acyltransferase; Cardiolipin synthase

Genes in the diagram
Gpam, Crls1

Metabolites
CDP-DG(18:0/20:0); Coenzyme A; Cytidine monophosphate; Cytidine triphosphate; Dihydroxyacetone phosphate; Glycerol 3-phosphate; Hydrogen Ion; NAD; NADH; Pentadecanoyl-CoA; PG(16:0/16:0); Phosphate; Pyrophosphate; Tridecanoyl-CoA; Water

Description
Cardiolipin (CL) is an important component of the inner mitochondrial membrane where it constitutes about 20% of the total lipid composition. It is essential for the optimal function of numerous enzymes that are involved in mitochondrial energy metabolism (Wikipedia). Cardiolipin biosynthesis occurs mainly in the mitochondria, but there also exists an alternative synthesis route for CDP-diacylglycerol that takes place in the endoplasmic reticulum. This second route may supplement this pathway. All membrane-localized enzymes are coloured dark green in the image. First, dihydroxyacetone phosphate (or glycerone phosphate) from glycolysis is used by the cytosolic enzyme glycerol-3-phosphate dehydrogenase [NAD(+)] to synthesize sn-glycerol 3-phosphate. Second, the mitochondrial outer membrane enzyme glycerol-3-phosphate acyltransferase esterifies an acyl-group to the sn-1 position of sn-glycerol 3-phosphate to form 1-acyl-sn-glycerol 3-phosphate (lysophosphatidic acid or LPA). Third, the enzyme 1-acyl-sn-glycerol-3-phosphate acyltransferase converts LPA into phosphatidic acid (PA or 1,2-diacyl-sn-glycerol 3-phosphate) by esterifying an acyl-group to the sn-2 position of the glycerol backbone. PA is then transferred to the inner mitochondrial membrane to continue cardiolipin synthesis. Fourth, magnesium-dependent phosphatidate cytidylyltransferase catalyzes the conversion of PA into CDP-diacylglycerol. Fifth, CDP-diacylglycerol--glycerol-3-phosphate 3-phosphatidyltransferase synthesizes phosphatidylglycerophosphate (PGP). Sixth, phosphatidylglycerophosphatase and protein-tyrosine phosphatase dephosphorylates PGP to form phosphatidylglycerol (PG). Last, cardiolipin synthase catalyzes the synthesis of cardiolipin by transferring a phosphatidyl group from a second CDP-diacylglycerol to PG. It requires a divalent metal cation cofactor.

References
PMID 3027100, PMID 3755721, PMID 3015943, PMID 1721057, PMID 16682971, PMID 16141072